Nostoc-punctiforme (paromita98/RECONSTRUCTION-OF-GENOME-SCALE-METABOLIC-MODEL): 2,4-dinitrotoluene degradation
Organism: Nostoc punctiforme
3 reactions and 2 genes.

1. 2-Methyl-3-oxopropanoate:NAD+ oxidoreductase (CoA-propanoylating), EC 1.2.1.27
   NAD + CoA + 3-Oxo-2-methylpropanoate → CO2 + NADH + Propionyl-CoA  (cytosol)
   Genes: NC_010628_1_1438427_1439863 or NC_010628_1_6551287_6552795

2. 3-Oxopropanoate:NAD+ oxidoreductase (decarboxylating, CoA-acetylating), EC 1.2.1.27
   H2O + NAD + CoA + 3-Oxo-2-methylpropanoate → H+ + NADH + H2CO3 + Propionyl-CoA  (cytosol)
   Genes: NC_010628_1_1438427_1439863 or NC_010628_1_6551287_6552795

3. (S)-Methylmalonate semialdehyde:NAD+ oxidoreductase (CoA-propanoylating), EC 1.2.1.27
   NAD + CoA + (2S)-2-methyl-3-oxopropanoate → CO2 + NADH + Propionyl-CoA  (cytosol)
   Genes: NC_010628_1_1438427_1439863 or NC_010628_1_6551287_6552795

Genes: NC_010628_1_1438427_1439863, NC_010628_1_6551287_6552795